Sulfur metabolism in Pseudomonas aeruginosa PAO1
Subsystem of Pseudomonas_aeruginosa_PAO1_SEED_model (cdanielmachado/carveme_paper), a genome-scale metabolic model of Pseudomonas aeruginosa PAO1. It holds 5 reactions and 10 genes.
The model file names no subsystems; reactions are grouped by the subsystem or pathway that their identifiers have in BiGG, VMH, KEGG or MetaCyc, so a group may be only a fragment of its pathway.

1. AMP sulfite acceptor oxidoreductase adenosine 5 phosphosulfate forming (rxn11934_c0), EC 1.8.99.2
   APS + FADH2 → FAD + AMP + 2 H+ + Sulfite  (cytosol_0)
   Genes: PA2297 and PA2298

2. thiosulfate:cyanide sulfurtranserase (rxn01416_c0), EC 2.8.1.1
   HCN + H2S2O3 ⇌ H+ + Sulfite + Thiocyanate  (cytosol_0)
   Genes: PA0589

3. hydrogen-sulfide:NADP+ oxidoreductase (rxn00623_c0), EC 1.8.1.2, 1.8.2.2
   3 H2O + 3 NADP + H2S ⇌ 3 NADPH + 3 H+ + Sulfite  (cytosol_0)
   Genes: unknown gene and (cysI or PA4130)

4. adenosine 3 5 bisphosphate sulfite oxidized thioredoxin oxidoreductase 3 phosphoadenosine 5 phosphosulfate forming (rxn05239_c0), EC 1.8.4.8
   3-phosphoadenylylsulfate + trdrd → Adenosine 3-5-bisphosphate + H+ + Sulfite + trdox  (cytosol_0)
   Genes: cysH and cysH

5. FMNH2-dependent monooxygenase (methanesulfonate) (rxn08468_c0), EC 1.14.14.34
   O2 + FMNH2 + methanesulfonate → H2O + FMN + Formaldehyde + H+ + Sulfite  (cytosol_0)
   Genes: msuD or PA3444 or PA3444 or PA2598 or PA2600

Genes: PA2297, PA2298, PA0589, cysH, msuD, PA3444, PA2598, PA2600, cysI, PA4130